Sulfur cycle - Bombyx mori (domestic silkworm)
KEGG pathway bmor01320
Organism: Bombyx mori (domestic silkworm) (Eukaryotes > Animals > Insects > Lepidoptera)
Derived from the reference map by orthology, which does not show that the pathway is active here.
Class: Pathway map

[Reactions]
Sulfate => Adenylyl sulfate. ATP + Sulfate <=> Diphosphate + Adenylyl sulfate (R00529, EC 2.7.7.4). Catalysed by 3'-phosphoadenosine 5'-phosphosulfate synthase: Papss (101745840).
Adenylyl sulfate => 3'-Phosphoadenylyl sulfate. ATP + Adenylyl sulfate <=> ADP + 3'-Phosphoadenylyl sulfate (R00509, EC 2.7.1.25). Catalysed by 3'-phosphoadenosine 5'-phosphosulfate synthase: Papss.
Hydrogen sulfide => L-Cysteine. O-Acetyl-L-serine + Hydrogen sulfide <=> L-Cysteine + Acetate (R00897, EC 2.5.1.47). Catalysed by cysteine synthase: 101745635.
